Selenocompound metabolism in Helicobacter winghamensis (metagenomic species pangenome msp_0936c)
Subsystem of Gut microbiome atlas model msp_0936c, a genome-scale metabolic model of Helicobacter winghamensis (metagenomic species pangenome msp_0936c). It holds 5 reactions.
The model file names no subsystems; reactions are grouped by the subsystem or pathway that their identifiers have in BiGG, VMH, KEGG or MetaCyc, so a group may be only a fragment of its pathway.

1. ATP:sulfate adenylyltransferase (rxn03373), EC 2.7.7.4
   ATP + Selenate <-> PPi + Adenylylselenate  (cytosol)

2. Selenocystathionine L-homocysteine-lyase (deaminating) (rxn03379), EC 4.4.1.8
   H2O + Selenocystathionine -> NH3 + Pyruvate + Selenohomocysteine  (cytosol)

3. Hydrogen selenide:NADP+ oxidoreductase (rxn11571), EC 1.8.1.-
   3 NADPH + 3 H+ + Selenite -> 3 H2O + 3 NADP + Selenide  (cytosol)

4. ATP:selenide, water phosphotransferase (rxn02569), EC 2.7.9.3
   H2O + ATP + Selenide <-> Phosphate + AMP + 2 H+ + Selenophosphate  (cytosol)

5. selenocysteine synthase (rxn09244), EC 2.9.1.1
   2 H+ + Selenophosphate + L-Seryl-tRNA(Sec) <-> Phosphate + L-Selenocysteinyl-tRNA(Sec)  (cytosol)